Folate Metabolism in Comamonas testosteroni
Subsystem of Comamonas testosteroni S28 (Dengtongchu/Genome-metabolic-model), a genome-scale metabolic model of Comamonas testosteroni. It holds 11 reactions and 14 genes.
The model file names no subsystems; reactions are grouped by the subsystem or pathway that their identifiers have in BiGG, VMH, KEGG or MetaCyc, so a group may be only a fragment of its pathway.

- 2-Amino-4-hydroxy-6-(erythro-1,2,3-trihydroxypropyl)dihydropteridine triphosphate + 3 H2O => Dihydroneopterin + 2 H+ + 3 Phosphate in the cytosol. Alkaline phosphatase  Dihydroneopterin (EC 3.1.3.1), encoded by NODE_2_length_718763_cov_73_423519_556.
- Glycolaldehyde + H2O + Nicotinamide adenine dinucleotide => Glycolate + 2 H+ + Nicotinamide adenine dinucleotide - reduced in the cytosol. Glycolaldehyde dehydrogenase (EC 1.2.1.21), encoded by NODE_3_length_556837_cov_78_686159_63 or NODE_6_length_353287_cov_68_520037_260 or NODE_8_length_334676_cov_62_136907_240.
- 5-Formyltetrahydrofolate + H+ => H2O + 5,10-Methenyltetrahydrofolate in the cytosol. Aminomethyltransferase (EC 2.1.2.10), encoded by NODE_1_length_785287_cov_50_781801_218.
- H2O + 5,10-Methenyltetrahydrofolate <=> 10-Formyltetrahydrofolate + H+ in the cytosol. Methenyltetrahydrofolate cyclohydrolase (EC 1.5.1.15, 3.5.4.9), encoded by NODE_1_length_785287_cov_50_781801_136.
- 10-Formyltetrahydrofolate + H2O => Formate + H+ + 5,6,7,8-Tetrahydrofolate in the cytosol. Formyltetrahydrofolate deformylase (EC 3.5.1.10), encoded by NODE_2_length_718763_cov_73_423519_178.
- Glycine + Nicotinamide adenine dinucleotide + 5,6,7,8-Tetrahydrofolate => CO2 + 5,10-Methylenetetrahydrofolate + Nicotinamide adenine dinucleotide - reduced + Ammonium in the cytosol. Glycine Cleavage System (EC 1.4.4.2, 1.8.1.4, 2.1.2.10), encoded by NODE_1_length_785287_cov_50_781801_258 or (NODE_1_length_785287_cov_50_781801_130 and NODE_1_length_785287_cov_50_781801_221) or (NODE_1_length_785287_cov_50_781801_130 and NODE_1_length_785287_cov_50_781801_219 and NODE_1_length_785287_cov_50_781801_221) or (NODE_1_length_785287_cov_50_781801_218 and NODE_1_length_785287_cov_50_781801_221 and NODE_1_length_785287_cov_50_781801_258).
- 5,10-Methylenetetrahydrofolate + Nicotinamide adenine dinucleotide phosphate <=> 5,10-Methenyltetrahydrofolate + Nicotinamide adenine dinucleotide phosphate - reduced in the cytosol. Methylenetetrahydrofolate dehydrogenase (NADP) (EC 1.5.1.5), encoded by NODE_1_length_785287_cov_50_781801_136.
- H2O + 5,10-Methenyltetrahydrofolate => 5-Formyltetrahydrofolate + H+ in the cytosol. Tetrahydrofolate aminomethyltransferase (EC 2.1.2.10), encoded by NODE_8_length_334676_cov_62_136907_142.
- 5-Formyltetrahydrofolate + ATP => ADP + 5,10-Methenyltetrahydrofolate + Phosphate in the cytosol. 5 formethyltetrahydrofolate cyclo ligase (EC 6.3.3.2), encoded by NODE_2_length_718763_cov_73_423519_306.
- 2 H+ + 5,10-Methylenetetrahydrofolate + Nicotinamide adenine dinucleotide - reduced => 5-Methyltetrahydrofolate + Nicotinamide adenine dinucleotide in the cytosol. 5,10-methylenetetrahydrofolate reductase (NADH) (EC 1.5.1.20), encoded by NODE_5_length_373865_cov_75_015959_301.
- 2 H+ + 5,10-Methylenetetrahydrofolate + Nicotinamide adenine dinucleotide phosphate - reduced => 5-Methyltetrahydrofolate + Nicotinamide adenine dinucleotide phosphate in the cytosol. 5 10 methylenetetrahydrofolatereductase  NADPH (EC 1.5.1.20), encoded by NODE_5_length_373865_cov_75_015959_301.

Genes: NODE_2_length_718763_cov_73_423519_556, NODE_1_length_785287_cov_50_781801_218, NODE_2_length_718763_cov_73_423519_306, NODE_2_length_718763_cov_73_423519_178, NODE_3_length_556837_cov_78_686159_63, NODE_6_length_353287_cov_68_520037_260, NODE_8_length_334676_cov_62_136907_240, NODE_1_length_785287_cov_50_781801_258, NODE_1_length_785287_cov_50_781801_130, NODE_1_length_785287_cov_50_781801_221, NODE_1_length_785287_cov_50_781801_219, NODE_1_length_785287_cov_50_781801_136, NODE_5_length_373865_cov_75_015959_301, NODE_8_length_334676_cov_62_136907_142